Citrate cycle (TCA cycle) - Helicobacter pylori HUP-B14
KEGG pathway hcn00020
Organism: Helicobacter pylori HUP-B14 (Prokaryotes > Bacteria > Campylobacterota > Helicobacter)
Projected from a reference pathway through KEGG orthologs, so not all of it need apply to this organism.
Class: Metabolism > Carbohydrate metabolism

[Citrate cycle, first carbon oxidation, oxaloacetate => 2-oxoglutarate (module M00010, complete in this genome)]
(1) Oxaloacetate + Acetyl-CoA <=> Citrate. Citrate + CoA <=> Acetyl-CoA + H2O + Oxaloacetate (R00351, EC 2.3.3.1). Catalysed by citrate synthase: gltA (HPB14_00125).
(2) Citrate <=> Isocitrate. Citrate <=> cis-Aconitate + H2O (R01325, EC 4.2.1.3). Catalysed by aconitate hydratase 2 / 2-methylisocitrate dehydratase: HPB14_02770. Then: Isocitrate <=> cis-Aconitate + H2O (R01900, EC 4.2.1.3). Catalysed by aconitate hydratase 2 / 2-methylisocitrate dehydratase: HPB14_02770. Alternatively: Citrate <=> Isocitrate (R01324, EC 4.2.1.3). Catalysed by aconitate hydratase 2 / 2-methylisocitrate dehydratase: HPB14_02770.
(3) Isocitrate => 2-Oxoglutarate. Isocitrate + NADP+ <=> Oxalosuccinate + NADPH + H+ (R01899, EC 1.1.1.42). Catalysed by isocitrate dehydrogenase: HPB14_00130. Then: Oxalosuccinate <=> 2-Oxoglutarate + CO2 (R00268, EC 1.1.1.42). Catalysed by isocitrate dehydrogenase: HPB14_00130. Alternatively: Isocitrate + NADP+ <=> 2-Oxoglutarate + CO2 + NADPH + H+ (R00267, EC 1.1.1.42). Catalysed by isocitrate dehydrogenase: HPB14_00130.

[Citrate cycle (TCA cycle, Krebs cycle) (module M00009, partly present)]
(1) Acetyl-CoA + Oxaloacetate <=> Citrate. Reaction R00351 (gltA), as in step 1 of module M00010.
(2) Citrate <=> Isocitrate. Reaction R01325 (HPB14_02770), as in step 2 of module M00010. Then: Reaction R01900 (HPB14_02770), as in step 2 of module M00010. Alternatively: Reaction R01324 (HPB14_02770), as in step 2 of module M00010.
(3) Isocitrate => 2-Oxoglutarate. Reaction R01899 (HPB14_00130), as in step 3 of module M00010. Then: Reaction R00268 (HPB14_00130), as in step 3 of module M00010. Alternatively: Reaction R00267 (HPB14_00130), as in step 3 of module M00010.
(4) 2-Oxoglutarate + Enzyme N6-(lipoyl)lysine => [Dihydrolipoyllysine-residue succinyltransferase] S-succinyldihydrolipoyllysine. Reaction R00621 then R03316 or R01700. No gene is listed for this step.
(5) [Dihydrolipoyllysine-residue succinyltransferase] S-succinyldihydrolipoyllysine <=> Succinyl-CoA + Enzyme N6-(dihydrolipoyl)lysine. Reaction R02570. No gene is listed for this step.
(6) Enzyme N6-(dihydrolipoyl)lysine <=> Enzyme N6-(lipoyl)lysine. Reaction R07618. No gene is listed for this step.
* Alternative to steps 4-5: 2-Oxoglutarate <=> Succinyl-CoA. 2 Reduced ferredoxin + Succinyl-CoA + CO2 + 2 H+ <=> 2 Oxidized ferredoxin + 2-Oxoglutarate + CoA (R01197, EC 1.2.7.11, 1.2.7.3). Catalysed by 2-oxoglutarate/2-oxoacid ferredoxin oxidoreductase subunit alpha: oorA (HPB14_03740); 2-oxoglutarate/2-oxoacid ferredoxin oxidoreductase subunit beta: oorB (HPB14_03735); 2-oxoglutarate ferredoxin oxidoreductase subunit delta: oorD (HPB14_03745); 2-oxoglutarate ferredoxin oxidoreductase subunit gamma: oorC (HPB14_03730).
(7) Succinyl-CoA <=> Succinate. Reaction R00405 or R00432 or R00727 or R10343. No gene is listed for this step.
(8) Succinate <=> Fumarate. Quinone + Succinate <=> Hydroquinone + Fumarate (R02164, EC 1.3.5.1). Catalysed by succinate dehydrogenase flavoprotein subunit: HPB14_00930; succinate dehydrogenase iron-sulfur subunit: frdB (HPB14_00925); succinate dehydrogenase subunit C: HPB14_00935.
(9) Fumarate <=> (S)-Malate. (S)-Malate <=> Fumarate + H2O (R01082, EC 4.2.1.2). Catalysed by fumarate hydratase, class II: fumC (HPB14_06340).
(10) (S)-Malate => Oxaloacetate. (S)-Malate + Quinone <=> Oxaloacetate + Hydroquinone (R00361, EC 1.1.5.4). Catalysed by malate dehydrogenase (quinone): HPB14_00420.

[Further reactions]
* Pyruvate <=> Acetyl-CoA. 2 Reduced ferredoxin + Acetyl-CoA + CO2 + 2 H+ <=> 2 Oxidized ferredoxin + Pyruvate + CoA (R01196, EC 1.2.7.1, 1.2.7.11). Catalysed by pyruvate ferredoxin oxidoreductase delta subunit: porD (HPB14_05190); 2-oxoglutarate/2-oxoacid ferredoxin oxidoreductase subunit alpha: oorA; 2-oxoglutarate/2-oxoacid ferredoxin oxidoreductase subunit beta: oorB.

[Other genes on the map]
* HPB14_05185: pyruvate flavodoxin oxidoreductase subunit gamma [K28728; EC 1.2.8.1]
* porA (HPB14_05195): pyruvate flavodoxin oxidoreductase subunit alpha [K28726; EC 1.2.8.1]
* HPB14_05200: pyruvate ferredoxin oxidoreductase, beta subunit [K28727; EC 1.2.8.1]

[Modules complete in this genome]
* Citrate cycle, first carbon oxidation, oxaloacetate => 2-oxoglutarate (M00010)
* Pyruvate oxidation, pyruvate => acetyl-CoA (M00307)
